Gut microbiome atlas model msp_0023: Glycolysis / Gluconeogenesis
Organism: Bacteroides caccae (metagenomic species pangenome msp_0023)
23 reactions.
The model file names no subsystems; reactions are grouped by the subsystem or pathway that their identifiers have in BiGG, VMH, KEGG or MetaCyc, so a group may be only a fragment of its pathway.

- ATP + CoA + Acetate + H+ -> PPi + AMP + Acetyl-CoA in the cytosol. Acetate:CoA ligase (AMP-forming) (EC 6.2.1.1), no gene assigned.
- Acetyl-CoA + Dihydrolipoamide <-> CoA + S-Acetyldihydrolipoamide in the cytosol. acetyl-CoA:enzyme N6-(dihydrolipoyl)lysine S-acetyltransferase (EC 2.3.1.12), no gene assigned.
- ATP + Oxaloacetate + H+ -> ADP + CO2 + Phosphoenolpyruvate in the cytosol. ATP:oxaloacetate carboxy-lyase (transphosphorylating) (EC 4.1.1.49), no gene assigned.
- ADP + Phosphoenolpyruvate -> ATP + Pyruvate in the cytosol. ATP:pyruvate O2-phosphotransferase (EC 2.7.1.40), no gene assigned.
- Pyruvate + TPP + H+ -> CO2 + 2-Hydroxyethyl-ThPP in the cytosol. pyruvate:thiamin diphosphate acetaldehydetransferase (EC 1.2.4.1, 2.2.1.6, 4.1.1.1), no gene assigned.
- CoA + Pyruvate + 2 Oxidizedferredoxin -> CO2 + Acetyl-CoA + 2 H+ + 2 Reducedferredoxin in the cytosol. pyruvate:ferredoxin 2-oxidoreductase (CoA-acetylating) (EC 1.2.7.1), no gene assigned.
- 2-Phospho-D-glycerate <-> H2O + Phosphoenolpyruvate in the cytosol. 2-Phospho-D-glycerate hydro-lyase (EC 4.2.1.11), no gene assigned.
- NAD + Ethanol <-> NADH + H+ + Acetaldehyde in the cytosol. Ethanol:NAD+ oxidoreductase (EC 1.1.1.1, 1.1.1.71), no gene assigned.
- Glucose-1-phosphate <-> D-glucose-6-phosphate in the cytosol. alpha-D-Glucose 1-phosphate 1,6-phosphomutase (EC 5.4.2.2, 5.4.2.5), no gene assigned.
- D-glucose-6-phosphate <-> beta-D-Glucose 6-phosphate in the cytosol. alpha-D-Glucose 6-phosphate ketol-isomerase (EC 5.1.3.15, 5.3.1.9), no gene assigned.
- beta-D-Glucose 6-phosphate <-> D-fructose-6-phosphate in the cytosol. beta-D-Glucose 6-phosphate ketol-isomerase (EC 5.3.1.9), no gene assigned.
- Glyceraldehyde3-phosphate <-> Glycerone-phosphate in the cytosol. D-Glyceraldehyde-3-phosphate ketol-isomerase (EC 5.3.1.1), no gene assigned.
- NAD + Phosphate + Glyceraldehyde3-phosphate <-> NADH + 1,3-Bisphospho-D-glycerate in the cytosol. D-Glyceraldehyde-3-phosphate:NAD+ oxidoreductase(phosphorylating) (EC 1.2.1.12, 1.2.1.13, 1.2.1.59), no gene assigned.
- ADP + 1,3-Bisphospho-D-glycerate -> ATP + H+ + 3-Phosphoglycerate in the cytosol. ATP:3-phospho-D-glycerate 1-phosphotransferase (EC 2.7.2.3), no gene assigned.
- 2-Phospho-D-glycerate <-> 3-Phosphoglycerate in the cytosol. 2-Phospho-D-glycerate 2,3-phosphomutase (EC 5.4.2.1, 5.4.2.4), no gene assigned.
- D-Glucose <-> beta-D-Glucose in the cytosol. alpha-D-Glucose 1-epimerase (EC 5.1.3.3), no gene assigned.
- ATP + beta-D-Glucose -> ADP + beta-D-Glucose 6-phosphate in the cytosol. ATP:D-glucose 6-phosphotransferase (EC 2.7.1.1, 2.7.1.2), no gene assigned.
- Pyrroloquinoline-quinone + Ethanol -> Acetaldehyde + PQQH2 in the cytosol. alcohol dehydrogenase, forward rxn (ethanol -> acetaldehyde) (EC 1.1.99.8, 1.1.1.1), no gene assigned.
- D-Glucose + H+ + Protein N-pros-phosphohistidine -> D-glucose-6-phosphate + Protein histidine in the cytosol. Protein-N(pai)-phosphohistidine:sugar N(pai)-phosphotransferase (EC 2.7.1.69), no gene assigned.
- H+ + Salicin + Protein N-pros-phosphohistidine -> Salicin-6P + Protein histidine in the cytosol. Protein-N(pai)-phosphohistidine:sugar N(pai)-phosphotransferase (EC 2.7.1.69), no gene assigned.
- H2O + Salicin-6P -> beta-D-Glucose 6-phosphate + Saligenin in the cytosol. Salicin 6-phosphate glucohydrolase (EC 3.2.1.86), no gene assigned.
- H+ + Ursin + Protein N-pros-phosphohistidine -> Arbutin-6P + Protein histidine in the cytosol. Protein-N(pai)-phosphohistidine:sugar N(pai)-phosphotransferase (EC 2.7.1.69), no gene assigned.
- H2O + Arbutin-6P -> Quinol + beta-D-Glucose 6-phosphate in the cytosol. Arbutin 6-phosphate glucohydrolase (EC 3.2.1.86), no gene assigned.